SRR9220107.asm1 (Gibbons-Lab/2021_microbiome_course_data): Glycine, serine and threonine metabolism
Organism: an organism or community that the file does not name
7 reactions and 15 genes.
The model file names no subsystems; reactions are grouped by the subsystem or pathway that their identifiers have in BiGG, VMH, KEGG or MetaCyc, so a group may be only a fragment of its pathway.

reaction | equation | compartment | EC | gene rule | PMID
CHOLD3 | Choline + NADP+ -> Betaine aldehyde + H+ + NADPH | cytosol | - | k141_225_11 or k141_79_14 | -
BETALDHx: Betaine-aldehyde dehydrogenase | Betaine aldehyde + H2O + NAD+ -> Glycine betaine + 2 H+ + NADH | cytosol | 1.2.1.8 | k141_104_16 or k141_169_33 or k141_249_51 or k141_48_54 | -
DABAAT | L-2,4-Diaminobutanoate + 2-Oxoglutarate + H+ -> L-Aspartate 4-semialdehyde + L-Glutamate | cytosol | 2.6.1.76 | k141_39_6 | -
GCCa: Glycine-cleavage complex | Glycine + H+ + Lipoylprotein S2X -> S Aminomethyldihydrolipoylprotein CH6NS2X + CO2 | cytosol | 1.4.4.2 | k141_57_23 or (k141_57_21 and k141_57_23) or (k141_57_22 and k141_57_23) or (k141_247_21 and k141_57_22 and k141_57_23) | -
OBDHc: 2-Oxobutanoate dehydrogenase, cytosolic | 2-Oxobutanoate + CoA + NAD+ -> CO2 + NADH + Propanoyl-CoA | cytosol | - | (k141_208_3 and k141_247_22) or (k141_247_21 and k141_247_22) | -
SERR: Serine racemase | L-Serine <-> D-Serine | cytosol | 5.1.1.10, 5.1.1.18 | k141_61_20 | -
SER_AL: L-serine ammonia-lyase | L-Serine -> H+ + Ammonia + Pyruvate | cytosol | 4.3.1.15, 4.3.1.17, 4.3.1.19 | k141_60_8 | -

Genes: k141_104_16, k141_169_33, k141_249_51, k141_48_54, k141_225_11, k141_79_14, k141_39_6, k141_57_23, k141_57_21, k141_57_22, k141_247_21, k141_208_3, k141_247_22, k141_61_20, k141_60_8